One subsystem of 544581.4 (emmamglass/ProbioticsAndWomensHealth), a genome-scale metabolic model of Actinomyces johnsonii: 16 reactions and 8 genes.
The model file names no subsystems; reactions are grouped by the subsystem or pathway that their identifiers have in BiGG, VMH, KEGG or MetaCyc, so a group may be only a fragment of its pathway.
Gene identifiers with a prefix, such as avc:NCTC10951_00249, appear to be sequence matches in KEGG and can belong to other species.

1. (2R,3S)-3-isopropylmalate:NAD+ oxidoreductase, EC 1.1.1.85
   3-Isopropylmalate + NAD <=> 2-isopropyl-3-oxosuccinate + NADH + H+  (cytosol)
   Genes: avc:NCTC10951_00249

2. (R)-2,3-Dihydroxy-3-methylbutanoate:NADP+ oxidoreductase, EC 1.1.1.86
   NADP + 2,3-Dihydroxy-isovalerate <=> NADPH + H+ + 2-Oxo-3-hydroxyisovalerate  (cytosol)
   Genes: avc:NCTC10951_00246

3. (S)-2-Acetolactate methylmutase, EC 1.1.1.86, 5.4.99.3
   (2S)-2-hydroxy-2-methyl-3-oxobutanoate <=> 2-Oxo-3-hydroxyisovalerate  (cytosol)
   Genes: avc:NCTC10951_00246

4. (R)-2,3-Dihydroxy-3-methylpentanoate:NADP+ oxidoreductase, EC 1.1.1.86
   2,3-Dihydroxy-3-methylvalerate + NADP <=> NADPH + H+ + (R)-3-Hydroxy-3-methyl-2-oxopentanoate  (cytosol)
   Genes: avc:NCTC10951_00246

5. (S)-2-Aceto-2-hydroxybutanoate:NADP+ oxidoreductase (isomerizing), EC 1.1.1.86, 5.4.99.3
   2-Aceto-2-hydroxybutanoate <=> (R)-3-Hydroxy-3-methyl-2-oxopentanoate  (cytosol)
   Genes: avc:NCTC10951_00246

6. Isopropylmalate Isomerase, EC 4.2.1.33
   3-Isopropylmalate <=> 2-Isopropylmaleate + H2O  (cytosol)
   Genes: aos:AXE84_00235 or avc:NCTC10951_00393

7. Isopropylmalate Isomerase, EC 4.2.1.33
   2-Isopropylmalate <=> H2O + 2-Isopropylmaleate  (cytosol)
   Genes: aos:AXE84_00235 or avc:NCTC10951_00393

8. (R)-2-Methylmalate Hydro-Lyase, EC 4.2.1.35
   D-Citramalate <=> H2O + Citraconate  (cytosol)
   Genes: aos:AXE84_00235 or avc:NCTC10951_00393

9. 2-methylmaleate hydratase
   Citraconate + H2O <=> D-erythro-3-Methylmalate  (cytosol)
   Genes: aos:AXE84_00235 or avc:NCTC10951_00393

10. (2R,3S)-3-methylmalate:NAD+ oxidoreductase, EC 1.1.1.85
   D-erythro-3-Methylmalate + NAD => 2-Oxobutyrate + NADH + CO2  (cytosol)
   Genes: avc:NCTC10951_00249

11. Acetolactate Synthase, EC 2.2.1.6
   Pyruvate + H+ + 2-Oxobutyrate <=> CO2 + 2-Aceto-2-hydroxybutanoate  (cytosol)
   Genes: aos:AXE84_00900 or aos:AXE84_00895

12. (S)-2-acetolactate pyruvate-lyase (carboxylating), EC 2.2.1.6, 4.1.3.18
   2 Pyruvate + H+ => CO2 + (2S)-2-hydroxy-2-methyl-3-oxobutanoate  (cytosol)
   Genes: aos:AXE84_00900 or aos:AXE84_00895

13. (R)-2,3-Dihydroxy-3-methylbutanoate:NADP+ oxidoreductase (isomerizing), EC 1.1.1.86
   (2S)-2-hydroxy-2-methyl-3-oxobutanoate + NADPH + H+ <=> (2R)-2,3-dihydroxy-3-methylbutanoate + NADP  (cytosol)
   Genes: avc:NCTC10951_00246

14. (R)-2,3-Dihydroxy-3-methylbutanoate hydro-lyase, EC 4.2.1.9
   (2R)-2,3-dihydroxy-3-methylbutanoate => 3-Methyl-2-oxobutanoate + H2O  (cytosol)
   Genes: aos:AXE84_06610

15. 2-Isopropylmalate Synthase, EC 2.3.3.13, 4.1.3.12
   H2O + Acetyl-CoA + 3-Methyl-2-oxobutanoate => CoA + H+ + 2-Isopropylmalate  (cytosol)
   Genes: avc:NCTC10951_00524

16. Dihydroxy-Acid Dehydratase, EC 4.2.1.9
   2,3-Dihydroxy-3-methylvalerate => 3MOP + H2O  (cytosol)
   Genes: aos:AXE84_06610

Subsystem: Valine, leucine and isoleucine biosynthesis